Path2Models BMID000000141299: Inositol phosphate metabolism
Organism: Mycoplasma putrefaciens (strain ATCC 15718 / NCTC 10155 / C30 KS-1 / KS-1)
1 reaction and 2 genes.
The model assigns no subsystems; reactions are grouped by the KEGG pathway of their KEGG reaction, so a group may be only a fragment of its pathway. Arrows are two-way because the pipeline did not curate directions.

1. D-glyceraldehyde-3-phosphate aldose-ketose-isomerase, EC 5.3.1.1
   glycerone phosphate ⇌ D-glyceraldehyde 3-phosphate  (intracellular)
   Genes: MPUT_0600 or MetaCyc_GJUK_600_MONOMER

Genes: MPUT_0600, MetaCyc_GJUK_600_MONOMER